Methylglyoxal Metabolism in an organism or community that the file does not name
Subsystem of lane122s000529_megahit (franciscozorrilla/soil_auxo), a genome-scale metabolic model of an organism or community that the file does not name. It holds 7 reactions and 6 genes.
The model file names no subsystems; reactions are grouped by the subsystem or pathway that their identifiers have in BiGG, VMH, KEGG or MetaCyc, so a group may be only a fragment of its pathway.

- Aminoacetone + H2O + O2 => Hydrogen peroxide + Methylglyoxal + Ammonium in the cytosol. Aminoacetone:oxygen oxidoreductase(deaminating)(flavin-containing) (EC 1.4.3.21, 1.4.3.4, 1.4.3.6), no gene assigned. Rhea 28186, 28187; KEGG R02529; MetaNetX MNXR95149.
- H+ + Methylglyoxal + Nicotinamide adenine dinucleotide phosphate - reduced => Acetol cytosol + Nicotinamide adenine dinucleotide phosphate in the cytosol. Aldose reductase (methylglyoxal) (EC 1.1.1.-), encoded by k141_599_flag_1_multi_10_0000_len_19790_2. Rhea 27986, 27987; KEGG R02528; MetaNetX MNXR95788.
- H+ + Methylglyoxal + Nicotinamide adenine dinucleotide - reduced => D-Lactaldehyde + Nicotinamide adenine dinucleotide in the cytosol. D-Lactaldehyde:NAD+ 1-oxidoreductase (EC 1.1.1.78, 1.1.1.79), encoded by k141_529_flag_1_multi_14_0000_len_16560_3. Rhea 24528, 24529; KEGG R02527; MetaNetX MNXR101008.
- H+ + D-Lactaldehyde + Nicotinamide adenine dinucleotide - reduced <=> (R)-Propane-1,2-diol + Nicotinamide adenine dinucleotide in the cytosol. Lacaldehyde reductase (R-propane-1,2-diol forming) (EC 1.1.1.77), encoded by k141_549_flag_1_multi_10_0000_len_9522_4. Rhea 23872, 23873; KEGG R03080; MetaNetX MNXR95713.
- Reduced glutathione + Methylglyoxal => (R)-S-Lactoylglutathione in the cytosol. Lactoylglutathione lyase (EC 4.4.1.5), encoded by k141_528_flag_1_multi_5_0000_len_1487_2. Rhea 19069, 19070; KEGG R02530; MetaNetX MNXR100355.
- H2O + (R)-S-Lactoylglutathione => Reduced glutathione + H+ + D-Lactate in the cytosol. Hydroxyacylglutathione hydrolase (EC 3.1.2.6), encoded by k141_672_flag_1_multi_9_9922_len_14054_3. Rhea 25245, 25246; KEGG R01736; MetaNetX MNXR100353.
- Dihydroxyacetone phosphate => Methylglyoxal + Phosphate in the cytosol. Methylglyoxal synthase (EC 4.2.3.3), encoded by k141_377_flag_1_multi_10_0000_len_29709_23 (can also be spontaneous). Rhea 17937, 17938; KEGG R01016; MetaNetX MNXR101551.